SRR9205836.asm1 (Gibbons-Lab/2021_microbiome_course_data): Lysine metabolism
Organism: an organism or community that the file does not name
8 reactions and 3 genes.
The model file names no subsystems; reactions are grouped by the subsystem or pathway that their identifiers have in BiGG, VMH, KEGG or MetaCyc, so a group may be only a fragment of its pathway.

1. Cadaverine aminotranferase (DAPAT)
   1,5-Diaminopentane + 2-Oxoglutarate → L-Glutamate + H2O + H+ + Piperideine  (cytosol)

2. 5-aminopentanoate:2-oxoglutarate aminotransferase (APTNAT), EC 2.6.1.48
   5-Aminopentanoate + 2-Oxoglutarate ⇌ L-Glutamate + 5-Oxopentanoate  (cytosol)
   Genes: k141_60_435

3. Glutarate-semialdehyde:NAD+ oxidoreductase (OXPTNDH), EC 1.2.1.20
   H2O + NAD+ + 5-Oxopentanoate ⇌ Glutarate + 2 H+ + NADH  (cytosol)

4. Glutaryl-CoA synthetase (GLCOAS), EC 6.2.1.6
   ATP + CoA + Glutarate → ADP + Glutaryl-CoA mitochondria + Phosphate  (cytosol)
   Genes: k141_41_605

5. Glutaryl CoAdihydrolipoamide S succinyltransferase (GLCOASYNT), EC 2.3.1.61
   S-Glutaryldihydrolipoamide + CoA ⇌ Dihydrolipoamide + Glutaryl-CoA mitochondria  (cytosol)
   Genes: k141_27_68

6. Glutaryl-CoA dehydrogenase (citosol) (GLUTCOADHc), EC 1.3.8.6, 1.3.99.7
   FAD + Glutaryl-CoA mitochondria + H+ → Crotonoyl-CoA + CO2 + FADH2  (cytosol)

7. Piperideine dehydrogenase (PPRDNDH), EC 1.5.1
   2 H2O + NAD+ + Piperideine → 5-Aminopentanoate + H+ + NADH  (cytosol)

8. 2 Oxoadipatelipoamde 2 oxidoreductase decarboxylating and acceptor succinylating (OXOADLR), EC 1.2.4.2
   2 Oxoadipate + H+ + Lipoamide → S-Glutaryldihydrolipoamide + CO2  (cytosol)
   Genes: k141_27_68